Lysine metabolism in Streptococcus pneumoniae GA54354
Subsystem of AGORA2 Streptococcus pneumoniae GA54354, a genome-scale metabolic model of Streptococcus pneumoniae GA54354, version 2.01. It holds 8 reactions and 8 genes.

reaction | equation | compartment | EC | gene rule | PMID
4-hydroxy-tetrahydrodipicolinate synthase | L-Aspartate 4-semialdehyde + Pyruvate <=> 4-hydroxy-tetrahydrodipicolinate + Water + proton | cytosol | - | 1105115.3.1012.peg or 1105115.3.1753.peg | -
4-hydroxy-tetrahydrodipicolinate reductase | 4-hydroxy-tetrahydrodipicolinate + proton + Nicotinamide adenine dinucleotide - reduced <=> Water + Nicotinamide adenine dinucleotide + 2,3,4,5-Tetrahydrodipicolinate | cytosol | - | 1105115.3.1507.peg | -
L,L-diaminopimelate aminotransferase (irreversible) | L-glutamate + Water + proton + 2,3,4,5-Tetrahydrodipicolinate => LL-2,6-Diaminoheptanedioate + 2-Oxoglutarate | cytosol | - | 1105115.3.2055.peg | -
Acetyl-L,L-diaminopimelate aminotransferase | 2-Oxoglutarate + N6-Acetyl-LL-2,6-diaminoheptanedioate <=> N Acetyl L 2 amino 6 oxopimelate + L-glutamate | cytosol | 2.6.1.- | 1105115.3.2054.peg | -
2,3,4,5-Tetrahydrodipicolinate conversion to L-2-Amino-6-oxopimelate (spontaneous) | Water + proton + 2,3,4,5-Tetrahydrodipicolinate => L-2-Amino-6-oxopimelate | cytosol | - | - | -
N-acetyl-L,L-diaminopimelate deacetylase irreversible | Water + N6-Acetyl-LL-2,6-diaminoheptanedioate => LL-2,6-Diaminoheptanedioate + Acetate | cytosol | - | CN62_RS13145 | -
diaminopimelate decarboxylase | meso-2,6-Diaminoheptanedioate + proton => Carbon dioxide + L-lysine | cytosol | 4.1.1.20 | CN62_RS12360 | -
lysine decarboxylase | proton + L-lysine => 1,5-Diaminopentane + Carbon dioxide | cytosol | 4.1.1.18 | CN62_RS07590 | -